One subsystem of R_gnavus (DriesClose/Validation-PaRMMoSaHN), a genome-scale metabolic model of an organism or community that the file does not name: 3 reactions and 2 genes.

1. L-Tryptophan:2-oxoglutarate aminotransferase, EC 2.6.1.1, 2.6.1.57, 2.6.1.27
   2-Oxoglutarate + L-Tryptophan <-> L-Glutamate + Indolepyruvate  (cytosol)
   Genes: BPNJPA_14310
   KEGG R00684; MetaNetX MNXR104947

2. 5-Hydroxy-L-tryptophan:2-oxoglutarate aminotransferase, EC 2.6.1.1, 2.6.1.57, 2.6.1.27
   2-Oxoglutarate + 5-Hydroxy-L-tryptophan <-> L-Glutamate + 5-Hydroxyindolepyruvate  (cytosol)
   Genes: BPNJPA_14310
   MetaNetX MNXR107675

3. 4-hydroxyphenylacetate carboxy-lyase, EC 4.1.1.83
   H+ + 4-Hydroxyphenylacetate -> CO2 + p-Cresol  (cytosol)
   Genes: BPNJPA_12550
   MetaNetX MNXR110984

Subsystem: L-tyrosine degradation IV (to 4-methylphenol)